Pyrimidine synthesis in Enterococcus faecalis YI6 1
Subsystem of AGORA2 Enterococcus faecalis YI6 1, a genome-scale metabolic model of Enterococcus faecalis YI6 1, version 2.01. It holds 22 reactions and 15 genes.

1. Carbamoyl-Phosphate Synthase (Glutamine-Hydrolysing) (CBPS), EC 6.3.5.5
   2 ATP + L-glutamine + H2O + Bicarbonate → 2 ADP + Carbamoyl phosphate + L-glutamate + 2 H+ + phosphate  (cytosol)
   Genes: 1158667.3.1599_1.peg or 1158667.3.1600_4.peg
   Rhea 18636; KEGG R00575; MetaNetX MNXR96485

2. aspartate carbamoyltransferase (ASPCT), EC 2.1.3.2
   L-aspartate + Carbamoyl phosphate → N-Carbamoyl-L-aspartate + H+ + phosphate  (cytosol)
   Genes: 1158667.3.1602_5.peg
   Rhea 20016; KEGG R01397; MetaNetX MNXR96080

3. Dihydroorotase (DHORTS), EC 3.5.2.3
   (S)-dihydroorotate + H2O ⇌ N-Carbamoyl-L-aspartate + H+  (cytosol)
   Genes: 1158667.3.1601_6.peg
   Rhea 24299; KEGG R01993; MetaNetX MNXR97428

4. CTP Synthase (Glutamine) (CTPS2), EC 6.3.4.2
   ATP + L-glutamine + H2O + UTP → ADP + CTP + L-glutamate + 2 H+ + phosphate  (cytosol)
   Genes: 1158667.3.1121_19.peg
   Rhea 26429; KEGG R00573; MetaNetX MNXR96945

5. Fumarate dependent DHORD (DHORDfum), EC 1.3.98.1
   (S)-dihydroorotate + Fumarate → Orotate + Succinate  (cytosol)
   Genes: 1158667.3.2490_9.peg

6. Orotidine-5-phosphate pyrophosphate phosphoribosyltransferase (OROTPT), EC 2.4.2.10
   Orotate + 5-Phospho-alpha-D-ribose 1-diphosphate → Orotidine 5-phosphate + Diphosphate  (cytosol)
   Genes: 1158667.3.1595_13.peg
   MetaNetX MNXR69599

7. Orotidine-5-Phosphate Decarboxylase (OMPDC), EC 4.1.1.23
   H+ + Orotidine 5-phosphate → CO2 + UMP  (cytosol)
   Genes: 1158667.3.1596_14.peg
   Rhea 11599; KEGG R00965; MetaNetX MNXR102190

8. Uridine Kinase (ATP:Uridine) (URIK1), EC 2.7.1.213, 2.7.1.48
   ATP + Uridine → ADP + H+ + UMP  (cytosol)
   Genes: UMS_RS07580
   KEGG R00964; MetaNetX MNXR105162

9. cytidine kinase (dCTP:Cytidine) (URIK10), EC 2.7.1.48
   Cytidine + dCTP → CMP + dCDP + H+  (cytosol)
   Genes: UMS_RS07580
   MetaNetX MNXR73903

10. cytidine kinase (dUTP:Cytidine) (URIK11), EC 2.7.1.48
   Cytidine + dUTP → CMP + dUDP + H+  (cytosol)
   Genes: UMS_RS07580
   MetaNetX MNXR73904

11. cytidine kinase (dATP:Cytidine) (URIK12), EC 2.7.1.48
   Cytidine + dATP → CMP + dADP + H+  (cytosol)
   Genes: UMS_RS07580
   MetaNetX MNXR59265

12. cytidine kinase (dGTP:Cytidine) (URIK13), EC 2.7.1.48
   Cytidine + dGTP → CMP + dGDP + H+  (cytosol)
   Genes: UMS_RS07580
   MetaNetX MNXR73843

13. cytidine kinase (dTTP:Cytidine) (URIK14), EC 2.7.1.48
   Cytidine + dTTP → CMP + dTDP + H+  (cytosol)
   Genes: UMS_RS07580
   MetaNetX MNXR73844

14. uridine kinase (GTP:Uridine) (URIK2), EC 2.7.1.48
   GTP + Uridine → GDP + H+ + UMP  (cytosol)
   Genes: UMS_RS07580
   KEGG R00968; MetaNetX MNXR105163

15. uridine kinase (ITP:Uridine) (URIK3), EC 2.7.1.48
   ITP(3-) + Uridine → H+ + IDP(3-) + UMP  (cytosol)
   Genes: UMS_RS07580
   KEGG R00970; MetaNetX MNXR105164

16. uridine kinase (UTP:Uridine) (URIK4), EC 2.7.1.48
   Uridine + UTP → H+ + UDP + UMP  (cytosol)
   Genes: UMS_RS07580
   MetaNetX MNXR73712

17. uridine kinase (dCTP:Uridine) (URIK5), EC 2.7.1.48
   dCTP + Uridine → dCDP + H+ + UMP  (cytosol)
   Genes: UMS_RS07580
   MetaNetX MNXR73895

18. uridine kinase (dUTP:Uridine) (URIK6), EC 2.7.1.48
   dUTP + Uridine → dUDP + H+ + UMP  (cytosol)
   Genes: UMS_RS07580
   MetaNetX MNXR73896

19. uridine kinase (dATP:Uridine) (URIK7), EC 2.7.1.48
   dATP + Uridine → dADP + H+ + UMP  (cytosol)
   Genes: UMS_RS07580
   MetaNetX MNXR59266

20. uridine kinase (dGTP:Uridine) (URIK8), EC 2.7.1.48
   dGTP + Uridine → dGDP + H+ + UMP  (cytosol)
   Genes: UMS_RS07580
   MetaNetX MNXR73814

21. uridine kinase (dTTP:Uridine) (URIK9), EC 2.7.1.48
   dTTP + Uridine → dTDP + H+ + UMP  (cytosol)
   Genes: UMS_RS07580
   MetaNetX MNXR73845

22. yUMP synthetase (YUMPS), EC 4.2.1.70
   alpha-D-Ribose 5-phosphate + uracil ⇌ H2O + Pseudouridine 5-phosphate  (cytosol)
   Genes: (UMS_RS09910 and (UMS_RS04920 or UMS_RS17015)) or (UMS_RS10760 and UMS_RS11650 and unknown gene and UMS_RS14400 and unknown genes
   MetaNetX MNXR70083

Genes: 1158667.3.1602_5.peg, 1158667.3.1599_1.peg, 1158667.3.1600_4.peg, 1158667.3.1121_19.peg, 1158667.3.2490_9.peg, 1158667.3.1601_6.peg, 1158667.3.1596_14.peg, 1158667.3.1595_13.peg, UMS_RS07580, UMS_RS09910, UMS_RS04920, UMS_RS17015, UMS_RS10760, UMS_RS11650, UMS_RS14400